One subsystem of 1260918.5 (emmamglass/ProbioticsAndWomensHealth), a genome-scale metabolic model of Mycobacterium fragae: 7 reactions and 11 genes.
The model file names no subsystems; reactions are grouped by the subsystem or pathway that their identifiers have in BiGG, VMH, KEGG or MetaCyc, so a group may be only a fragment of its pathway.
The model names genes by KEGG entries, such as lok:Loa_02491. These are probably homologs, not this organism's own genes.

1. ATP:propanoate adenyltransferase, EC 6.2.1.1, 6.2.1.17
   Propionate + ATP -> Propionyladenylate + PPi  (cytosol)
   Genes: lok:Loa_02491 or rch:RUM_09930 or mrb:Mrub_1301 or mnv:MNVI_13570 or mmc:Mmcs_4438

2. Propionyladenylate:Coa Propionyltransferase, EC 6.2.1.1, 6.2.1.17
   CoA + Propionyladenylate <-> AMP + H+ + Propionyl-CoA  (cytosol)
   Genes: lok:Loa_02491 or rch:RUM_09930 or mrb:Mrub_1301 or mnv:MNVI_13570 or mmc:Mmcs_4438

3. PTAALT-RXN, EC 2.3.1.-, 2.3.1.222, 2.3.1.8
   Phosphate + Propionyl-CoA <-> CoA + Propionyl phosphate  (cytosol)
   Genes: mnv:MNVI_21850

4. ATP:propanoate phosphotransferase, EC 2.7.2.1, 2.7.2.15
   ATP + Propionate <-> Propionyl phosphate + ADP  (cytosol)
   Genes: mnv:MNVI_21860

5. 2-Hydroxybutane-1,2,3-tricarboxylate hydro-lyase, EC 4.2.1.79
   2-Methylcitrate <-> cis-2-Methylaconitate + H2O  (cytosol)
   Genes: mshg:MSG_03882

6. (2S,3R)-3-Hydroxybutane-1,2,3-tricarboxylate pyruvate-lyase, EC 4.1.3.30
   Methylisocitrate <-> Pyruvate + Succinate  (cytosol)
   Genes: vdi:Vdis_1923 or mter:4434518_01065

7. Malonyl-Coa:Pyruvate Carboxytransferase, EC 2.1.3.1
   Pyruvate + Malonyl-CoA <-> Acetyl-CoA + Oxaloacetate  (cytosol)
   Genes: mft:XA26_59530

Genes: lok:Loa_02491, rch:RUM_09930, mrb:Mrub_1301, mnv:MNVI_13570, mmc:Mmcs_4438, mnv:MNVI_21860, mft:XA26_59530, mshg:MSG_03882, vdi:Vdis_1923, mter:4434518_01065, mnv:MNVI_21850

Subsystem: Propanoate metabolism